blankName (saracardoso/Metabolic_Models): O-glycan metabolism
Organism: Homo sapiens
19 reactions and 33 genes.

1. MAR07197
   [protein] + serine -> [protein]-L-serine + H2O  (cytosol) Closed in the default model.

2. MAR07436, EC 2.4.1.41
   [protein]-L-serine + UDP-N-acetyl-D-galactosamine -> H+ + Tn-antigen + UDP  (Golgi apparatus)
   Genes: GALNT16 or GALNTL5 or GALNT7 or GALNT18 or GALNT3 or GALNT12 or GALNT8 or GALNT15 or GALNT5 or GALNT6 or GALNT1 or GALNT2 or GALNT13 or GALNT14 or GALNT10 or GALNTL6 or GALNT11 or GALNT9 or GALNT17 or GALNT4 or POC1B-GALNT4

3. MAR07174, EC 2.4.1.147
   Tn-antigen + UDP-N-acetylglucosamine -> core 3 + H+ + UDP  (Golgi apparatus)
   Genes: B3GNT6 Closed in the default model.

4. MAR07175, EC 2.4.1.148
   core 3 + UDP-N-acetylglucosamine -> core 4 + H+ + UDP  (Golgi apparatus)
   Genes: GCNT3 or B3GNT6 Closed in the default model.

5. MAR07180, EC 2.4.1.102
   Tn-antigen + UDP-N-acetylglucosamine -> G00031 + H+ + UDP  (Golgi apparatus)
   Genes: GCNT3 or GCNT4 or GCNT1

6. MAR07181, EC 2.4.1.-
   G00031 + UDP-galactose -> G00032 + H+ + UDP  (Golgi apparatus)
   Genes: B4GALT5

7. MAR07183, EC 2.4.99.3
   CMP-N-acetylneuraminate + Tn-antigen -> CMP + H+ + sialyl-Tn antigen  (Golgi apparatus)
   Genes: ST6GALNAC1

8. MAR07438, EC 2.4.1.122
   Tn-antigen + UDP-galactose -> H+ + T-antigen + UDP  (Golgi apparatus)
   Genes: C1GALT1 or C1GALT1C1

9. MAR07171, EC 2.4.99.4
   CMP-N-acetylneuraminate + T-antigen -> CMP + H+ + sialyl-T antigen  (Golgi apparatus)
   Genes: ST3GAL1 or ST3GAL4 or ST3GAL2

10. MAR07172, EC 2.4.99.3
   CMP-N-acetylneuraminate + sialyl-T antigen -> CMP + disialyl-T antigen + H+  (Golgi apparatus)
   Genes: ST6GALNAC1

11. MAR07440, EC 2.4.1.102
   T-antigen + UDP-N-acetylglucosamine -> core 2 + H+ + UDP  (Golgi apparatus)
   Genes: GCNT3 or GCNT4 or GCNT1

12. MAR08255, EC 2.4.1.-
   core 2 + UDP-N-acetylglucosamine -> glcnac-alpha-1,4-core 2 + H+ + UDP  (Golgi apparatus)
   Genes: A4GNT

13. MAR08254, EC 2.4.1.-
   T-antigen + UDP-N-acetylglucosamine -> glcnac-alpha-1,4-core 1 + H+ + UDP  (Golgi apparatus)
   Genes: A4GNT Closed in the default model.

14. MAR08256
   Tn-antigen + UDP-N-acetyl-D-galactosamine -> core 5 + H+ + UDP  (Golgi apparatus) Closed in the default model.

15. MAR08257
   Tn-antigen + UDP-N-acetylglucosamine -> core 6 + H+ + UDP  (Golgi apparatus)
   Genes: GCNT1

16. MAR08258
   core 6 + UDP-galactose -> F1alpha + H+ + UDP  (Golgi apparatus)

17. MAR08260
   Tn-antigen + UDP-N-acetyl-D-galactosamine -> core 7 + H+ + UDP  (Golgi apparatus) Closed in the default model.

18. MAR08261
   Tn-antigen + UDP-galactose -> core 8 + H+ + UDP  (Golgi apparatus) Closed in the default model.

19. Galnac Transferase, Golgi Apparatus (MAR01353), EC 2.4.1.41
   UDP-N-acetyl-D-galactosamine + Protein-Linked Serine Or Threonine Residue (O-Glycosylation Site) -> H+ + Tn-antigen + UDP  (Golgi apparatus)
   Genes: GALNT7 or GALNT3 or GALNT12 or GALNT8 or GALNT15 or GALNT5 or GALNT6 or GALNT1 or GALNT2 or GALNT13 or GALNT14 or GALNT10 or GALNT11 or GALNT9 or GALNT4
   Evidence: PMID 10767557, 12417297, 12507512, 12634319, 15147861, 9765313 Closed in the default model.

Genes: ST3GAL1, ST3GAL4, ST3GAL2, ST6GALNAC1, B3GNT6, GCNT3, GCNT4, GCNT1, B4GALT5, GALNT16, GALNTL5, GALNT7, GALNT18, GALNT3, GALNT12, GALNT8, GALNT15, GALNT5, GALNT6, GALNT1, GALNT2, GALNT13, GALNT14, GALNT10, GALNTL6, GALNT11, GALNT9, GALNT17, GALNT4, POC1B-GALNT4, C1GALT1, C1GALT1C1, A4GNT